Pathway: Biosynthesis of amino acids - Sinorhizobium alkalisoli
KEGG pathway eak01230
Organism: Sinorhizobium alkalisoli (Prokaryotes > Bacteria > Alphaproteobacteria > Sinorhizobium)
Genes are placed on KEGG's reference pathway by orthology. The organism may not use every step.
Class: Pathway map

This map presents a modular architecture of the biosynthesis pathways of twenty amino acids, which may be viewed as consisting of the core part and its extensions. The core part is the KEGG module for conversion of three-carbon compounds from glyceraldehyde-3P to pyruvate, together with the pathways around serine and glycine. This KEGG module is the most conserved one in the KEGG MODULE database and is found in almost all the completely sequenced genomes. The extensions are the pathways containing the reaction modules RM001, RM033, RM032, and RM002 for biosynthesis of branched-chain amino acids (left) and basic amino acids (bottom), and the pathways for biosynthesis of histidine and aromatic amino acids (top right). It is interesting to note that the so-called essential amino acids that cannot be synthesized in human and other organisms generally appear in these extensions. Furthermore, the bottom extension of basic amino acids appears to be most divergent containing multiple pathways for lysine biosynthesis and multiple gene sets for arginine biosynthesis.

## Valine/isoleucine biosynthesis, pyruvate => valine / 2-oxobutanoate => isoleucine (module M00019, complete in this genome)
1. Pyruvate => (S)-2-Acetolactate. (S)-2-Acetolactate + CO2 <=> 2 Pyruvate (R00226, EC 2.2.1.6). Catalysed by acetolactate synthase I/II/III large subunit: EKH55_0175, EKH55_2113, EKH55_2206, EKH55_4714; acetolactate synthase I/III small subunit: EKH55_2112.
2. (S)-2-Acetolactate <=> 3-Hydroxy-3-methyl-2-oxobutanoic acid (R05071, EC 1.1.1.86). Catalysed by ketol-acid reductoisomerase: EKH55_2049.
3. 3-Hydroxy-3-methyl-2-oxobutanoic acid => (R)-2,3-Dihydroxy-3-methylbutanoate. (R)-2,3-Dihydroxy-3-methylbutanoate + NADP+ <=> 3-Hydroxy-3-methyl-2-oxobutanoic acid + NADPH + H+ (R04440, EC 1.1.1.86). Catalysed by ketol-acid reductoisomerase: EKH55_2049.
* Alternative to steps 2-3: (S)-2-Acetolactate => (R)-2,3-Dihydroxy-3-methylbutanoate. (R)-2,3-Dihydroxy-3-methylbutanoate + NADP+ <=> (S)-2-Acetolactate + NADPH + H+ (R04439, EC 1.1.1.86). Catalysed by ketol-acid reductoisomerase: EKH55_2049.
4. (R)-2,3-Dihydroxy-3-methylbutanoate => 3-Methyl-2-oxobutanoic acid. (R)-2,3-Dihydroxy-3-methylbutanoate <=> 3-Methyl-2-oxobutanoic acid + H2O (R04441, EC 4.2.1.9). Catalysed by dihydroxy-acid dehydratase: EKH55_2785.
5. 3-Methyl-2-oxobutanoic acid <=> L-Valine. L-Valine + 2-Oxoglutarate <=> 3-Methyl-2-oxobutanoic acid + L-Glutamate (R01214, EC 2.6.1.42). Catalysed by branched-chain amino acid aminotransferase: EKH55_0600, EKH55_3442.
6. New starting compound: 2-Oxobutanoate => (S)-2-Aceto-2-hydroxybutanoate. Pyruvate + 2-Oxobutanoate <=> (S)-2-Aceto-2-hydroxybutanoate + CO2 (R08648, EC 2.2.1.6). Catalysed by acetolactate synthase I/II/III large subunit: EKH55_0175, EKH55_2113, EKH55_2206, EKH55_4714; acetolactate synthase I/III small subunit: EKH55_2112.
7. (S)-2-Aceto-2-hydroxybutanoate <=> (R)-3-Hydroxy-3-methyl-2-oxopentanoate (R05069, EC 1.1.1.86). Catalysed by ketol-acid reductoisomerase: EKH55_2049.
8. (R)-3-Hydroxy-3-methyl-2-oxopentanoate => (R)-2,3-Dihydroxy-3-methylpentanoate. (R)-2,3-Dihydroxy-3-methylpentanoate + NADP+ <=> (R)-3-Hydroxy-3-methyl-2-oxopentanoate + NADPH + H+ (R05068, EC 1.1.1.86). Catalysed by ketol-acid reductoisomerase: EKH55_2049.
9. (R)-2,3-Dihydroxy-3-methylpentanoate => (S)-3-Methyl-2-oxopentanoic acid. (R)-2,3-Dihydroxy-3-methylpentanoate <=> (S)-3-Methyl-2-oxopentanoic acid + H2O (R05070, EC 4.2.1.9). Catalysed by dihydroxy-acid dehydratase: EKH55_2785.
10. (S)-3-Methyl-2-oxopentanoic acid <=> L-Isoleucine. L-Isoleucine + 2-Oxoglutarate <=> (S)-3-Methyl-2-oxopentanoic acid + L-Glutamate (R02199, EC 2.6.1.42). Catalysed by branched-chain amino acid aminotransferase: EKH55_0600, EKH55_3442.

## Lysine biosynthesis, succinyl-DAP pathway, aspartate => lysine (module M00016, complete in this genome)
1. L-Aspartate => 4-Phospho-L-aspartate. ATP + L-Aspartate <=> ADP + 4-Phospho-L-aspartate (R00480, EC 2.7.2.4). Catalysed by aspartate kinase: EKH55_2573.
2. 4-Phospho-L-aspartate => L-Aspartate 4-semialdehyde. L-Aspartate 4-semialdehyde + Orthophosphate + NADP+ <=> 4-Phospho-L-aspartate + NADPH + H+ (R02291, EC 1.2.1.11). Catalysed by aspartate-semialdehyde dehydrogenase: EKH55_3243.
3. L-Aspartate 4-semialdehyde => (2S,4S)-4-Hydroxy-2,3,4,5-tetrahydrodipicolinate. L-Aspartate 4-semialdehyde + Pyruvate <=> (2S,4S)-4-Hydroxy-2,3,4,5-tetrahydrodipicolinate + H2O (R10147, EC 4.3.3.7). Catalysed by 4-hydroxy-tetrahydrodipicolinate synthase: EKH55_0702, EKH55_1929, EKH55_2705, EKH55_5816, EKH55_5822.
4. (2S,4S)-4-Hydroxy-2,3,4,5-tetrahydrodipicolinate => 2,3,4,5-Tetrahydrodipicolinate. 2,3,4,5-Tetrahydrodipicolinate + NAD+ + H2O <=> (2S,4S)-4-Hydroxy-2,3,4,5-tetrahydrodipicolinate + NADH + H+ (R04198, EC 1.17.1.8). Catalysed by 4-hydroxy-tetrahydrodipicolinate reductase: EKH55_3432. Alternatively: 2,3,4,5-Tetrahydrodipicolinate + NADP+ + H2O <=> (2S,4S)-4-Hydroxy-2,3,4,5-tetrahydrodipicolinate + NADPH + H+ (R04199, EC 1.17.1.8). Catalysed by 4-hydroxy-tetrahydrodipicolinate reductase: EKH55_3432.
5. 2,3,4,5-Tetrahydrodipicolinate => N-Succinyl-2-L-amino-6-oxoheptanedioate. Succinyl-CoA + 2,3,4,5-Tetrahydrodipicolinate + H2O <=> CoA + N-Succinyl-2-L-amino-6-oxoheptanedioate (R04365, EC 2.3.1.117). Catalysed by 2,3,4,5-tetrahydropyridine-2,6-dicarboxylate N-succinyltransferase: EKH55_0066.
6. N-Succinyl-2-L-amino-6-oxoheptanedioate => N-Succinyl-LL-2,6-diaminoheptanedioate. N-Succinyl-LL-2,6-diaminoheptanedioate + 2-Oxoglutarate <=> N-Succinyl-2-L-amino-6-oxoheptanedioate + L-Glutamate (R04475, EC 2.6.1.17). Catalysed by acetylornithine/N-succinyldiaminopimelate aminotransferase: EKH55_0124.
7. N-Succinyl-LL-2,6-diaminoheptanedioate => LL-2,6-Diaminoheptanedioate. N-Succinyl-LL-2,6-diaminoheptanedioate + H2O <=> Succinate + LL-2,6-Diaminoheptanedioate (R02734, EC 3.5.1.18). Catalysed by succinyl-diaminopimelate desuccinylase: EKH55_0059.
8. LL-2,6-Diaminoheptanedioate <=> meso-2,6-Diaminoheptanedioate (R02735, EC 5.1.1.7). Catalysed by diaminopimelate epimerase: EKH55_3171.
9. meso-2,6-Diaminoheptanedioate => L-Lysine. meso-2,6-Diaminoheptanedioate <=> L-Lysine + CO2 (R00451, EC 4.1.1.20). Catalysed by diaminopimelate decarboxylase: EKH55_2607, EKH55_5516.

## Methionine biosynthesis, aspartate => homoserine => methionine (module M00017, complete in this genome)
1. L-Aspartate => 4-Phospho-L-aspartate. Reaction R00480 (EKH55_2573), as in step 1 of module M00016.
2. 4-Phospho-L-aspartate => L-Aspartate 4-semialdehyde. Reaction R02291 (EKH55_3243), as in step 2 of module M00016.
3. L-Aspartate 4-semialdehyde => L-Homoserine. L-Homoserine + NAD+ <=> L-Aspartate 4-semialdehyde + NADH + H+ (R01773, EC 1.1.1.3). Catalysed by homoserine dehydrogenase: EKH55_1334, EKH55_4252, EKH55_5826. Alternatively: L-Homoserine + NADP+ <=> L-Aspartate 4-semialdehyde + NADPH + H+ (R01775, EC 1.1.1.3). Catalysed by homoserine dehydrogenase: EKH55_1334, EKH55_4252, EKH55_5826.
4. L-Homoserine => O-Succinyl-L-homoserine. Succinyl-CoA + L-Homoserine <=> CoA + O-Succinyl-L-homoserine (R01777, EC 2.3.1.46). Catalysed by homoserine O-succinyltransferase/O-acetyltransferase: EKH55_3069.
5. O-Succinyl-L-homoserine => L-Cystathionine. O-Succinyl-L-homoserine + L-Cysteine <=> L-Cystathionine + Succinate (R03260, EC 2.5.1.48). Catalysed by cystathionine gamma-synthase: EKH55_5836.
6. From the product of step 3: L-Homoserine => O-Phospho-L-homoserine. ATP + L-Homoserine <=> ADP + O-Phospho-L-homoserine (R01771, EC 2.7.1.39). Catalysed by homoserine kinase type II: EKH55_0531, EKH55_4250.
7. O-Phospho-L-homoserine => L-Cystathionine. Reaction R13363. No gene is listed for this step.
8. L-Cystathionine => L-Homocysteine. L-Cystathionine + H2O <=> L-Homocysteine + Ammonia + Pyruvate (R01286, EC 4.4.1.13). Catalysed by cysteine-S-conjugate beta-lyase: EKH55_1253.
9. L-Homocysteine => L-Methionine. 5-Methyltetrahydrofolate + L-Homocysteine <=> Tetrahydrofolate + L-Methionine (R00946, EC 2.1.1.13). Catalysed by 5-methyltetrahydrofolate--homocysteine methyltransferase: EKH55_1887, EKH55_1924, EKH55_2942.

## Histidine biosynthesis, PRPP => histidine (module M00026, complete in this genome)
1. 5-Phospho-alpha-D-ribose 1-diphosphate => 1-(5-Phospho-D-ribosyl)-ATP. 1-(5-Phospho-D-ribosyl)-ATP + Diphosphate <=> ATP + 5-Phospho-alpha-D-ribose 1-diphosphate (R01071, EC 2.4.2.17). Catalysed by ATP phosphoribosyltransferase: EKH55_0399; ATP phosphoribosyltransferase regulatory subunit: EKH55_0398.
2. 1-(5-Phospho-D-ribosyl)-ATP => Phosphoribosyl-AMP. 1-(5-Phospho-D-ribosyl)-ATP + H2O <=> Phosphoribosyl-AMP + Diphosphate (R04035, EC 3.6.1.31). Catalysed by phosphoribosyl-ATP pyrophosphohydrolase: EKH55_3318.
3. Phosphoribosyl-AMP => 5-(5-Phospho-D-ribosylaminoformimino)-1-(5-phosphoribosyl)-imidazole-4-carboxamide. Phosphoribosyl-AMP + H2O <=> 5-(5-Phospho-D-ribosylaminoformimino)-1-(5-phosphoribosyl)-imidazole-4-carboxamide (R04037, EC 3.5.4.19). Catalysed by phosphoribosyl-AMP cyclohydrolase: EKH55_1192.
4. 5-(5-Phospho-D-ribosylaminoformimino)-1-(5-phosphoribosyl)-imidazole-4-carboxamide <=> N-(5'-Phospho-D-1'-ribulosylformimino)-5-amino-1-(5''-phospho-D-ribosyl)-4-imidazolecarboxamide (R04640, EC 5.3.1.16). Catalysed by phosphoribosylformimino-5-aminoimidazole carboxamide ribotide isomerase: EKH55_3320.
5. N-(5'-Phospho-D-1'-ribulosylformimino)-5-amino-1-(5''-phospho-D-ribosyl)-4-imidazolecarboxamide => D-erythro-1-(Imidazol-4-yl)glycerol 3-phosphate. N-(5'-Phospho-D-1'-ribulosylformimino)-5-amino-1-(5''-phospho-D-ribosyl)-4-imidazolecarboxamide + L-Glutamine <=> D-erythro-1-(Imidazol-4-yl)glycerol 3-phosphate + 1-(5'-Phosphoribosyl)-5-amino-4-imidazolecarboxamide + L-Glutamate (R04558, EC 4.3.2.10). Catalysed by imidazole glycerol-phosphate synthase subunit HisF: EKH55_3319; imidazole glycerol-phosphate synthase subunit HisH: EKH55_3321.
6. D-erythro-1-(Imidazol-4-yl)glycerol 3-phosphate => 3-(Imidazol-4-yl)-2-oxopropyl phosphate. D-erythro-1-(Imidazol-4-yl)glycerol 3-phosphate <=> 3-(Imidazol-4-yl)-2-oxopropyl phosphate + H2O (R03457, EC 4.2.1.19). Catalysed by imidazoleglycerol-phosphate dehydratase: EKH55_3323.
7. 3-(Imidazol-4-yl)-2-oxopropyl phosphate => L-Histidinol phosphate. L-Histidinol phosphate + 2-Oxoglutarate <=> 3-(Imidazol-4-yl)-2-oxopropyl phosphate + L-Glutamate (R03243, EC 2.6.1.9). Catalysed by histidinol-phosphate aminotransferase: EKH55_0687, EKH55_2619, EKH55_3201, EKH55_6011.
8. L-Histidinol phosphate => L-Histidinol. L-Histidinol phosphate + H2O <=> L-Histidinol + Orthophosphate (R03013, EC 3.1.3.15). Catalysed by histidinol-phosphatase: EKH55_2779.
9. L-Histidinol => L-Histidinal. L-Histidinol + NAD+ <=> L-Histidinal + NADH + H+ (R03012, EC 1.1.1.23). Catalysed by histidinol dehydrogenase: EKH55_0201.
10. L-Histidinal => L-Histidine. L-Histidinal + H2O + NAD+ <=> L-Histidine + NADH + H+ (R01163, EC 1.1.1.23). Catalysed by histidinol dehydrogenase: EKH55_0201.

## Shikimate pathway, phosphoenolpyruvate + erythrose-4P => chorismate (module M00022, complete in this genome)
1. Phosphoenolpyruvate + D-Erythrose 4-phosphate => 2-Dehydro-3-deoxy-D-arabino-heptonate 7-phosphate. Phosphoenolpyruvate + D-Erythrose 4-phosphate + H2O <=> 2-Dehydro-3-deoxy-D-arabino-heptonate 7-phosphate + Orthophosphate (R01826, EC 2.5.1.54). Catalysed by 3-deoxy-7-phosphoheptulonate synthase: EKH55_1690.
2. 2-Dehydro-3-deoxy-D-arabino-heptonate 7-phosphate => 3-Dehydroquinate. 2-Dehydro-3-deoxy-D-arabino-heptonate 7-phosphate <=> 3-Dehydroquinate + Orthophosphate (R03083, EC 4.2.3.4). Catalysed by 3-dehydroquinate synthase: EKH55_2634.
3. 3-Dehydroquinate => 3-Dehydroshikimate. 3-Dehydroquinate <=> 3-Dehydroshikimate + H2O (R03084, EC 4.2.1.10). Catalysed by 3-dehydroquinate dehydratase II: EKH55_1081, EKH55_1599, EKH55_2056.
4. 3-Dehydroshikimate => Shikimate. Shikimate + NADP+ <=> 3-Dehydroshikimate + NADPH + H+ (R02413, EC 1.1.1.25). Catalysed by shikimate dehydrogenase: EKH55_3271.
5. Shikimate => Shikimate 3-phosphate. ATP + Shikimate <=> ADP + Shikimate 3-phosphate (R02412, EC 2.7.1.71). Catalysed by shikimate kinase: EKH55_2635.
6. Shikimate 3-phosphate => 5-O-(1-Carboxyvinyl)-3-phosphoshikimate. Phosphoenolpyruvate + Shikimate 3-phosphate <=> Orthophosphate + 5-O-(1-Carboxyvinyl)-3-phosphoshikimate (R03460, EC 2.5.1.19). Catalysed by 3-phosphoshikimate 1-carboxyvinyltransferase: EKH55_3493.
7. 5-O-(1-Carboxyvinyl)-3-phosphoshikimate => Chorismate. 5-O-(1-Carboxyvinyl)-3-phosphoshikimate <=> Chorismate + Orthophosphate (R01714, EC 4.2.3.5). Catalysed by chorismate synthase: EKH55_0515.

## Tryptophan biosynthesis, chorismate => tryptophan (module M00023, complete in this genome)
1. Chorismate => Anthranilate. Chorismate + Ammonia <=> Anthranilate + Pyruvate + H2O (R00985, EC 4.1.3.27). Catalysed by anthranilate synthase: EKH55_2384. Alternatively: Chorismate + L-Glutamine <=> Anthranilate + Pyruvate + L-Glutamate (R00986, EC 4.1.3.27). Catalysed by anthranilate synthase: EKH55_2384.
2. Anthranilate => N-(5-Phospho-D-ribosyl)anthranilate. N-(5-Phospho-D-ribosyl)anthranilate + Diphosphate <=> Anthranilate + 5-Phospho-alpha-D-ribose 1-diphosphate (R01073, EC 2.4.2.18). Catalysed by anthranilate phosphoribosyltransferase: EKH55_1374.
3. N-(5-Phospho-D-ribosyl)anthranilate <=> 1-(2-Carboxyphenylamino)-1-deoxy-D-ribulose 5-phosphate (R03509, EC 5.3.1.24). Catalysed by phosphoribosylanthranilate isomerase: EKH55_3297.
4. 1-(2-Carboxyphenylamino)-1-deoxy-D-ribulose 5-phosphate => Indoleglycerol phosphate. 1-(2-Carboxyphenylamino)-1-deoxy-D-ribulose 5-phosphate <=> Indoleglycerol phosphate + CO2 + H2O (R03508, EC 4.1.1.48). Catalysed by indole-3-glycerol phosphate synthase: EKH55_1373.
5. Indoleglycerol phosphate => L-Tryptophan. L-Serine + Indoleglycerol phosphate <=> L-Tryptophan + D-Glyceraldehyde 3-phosphate + H2O (R02722, EC 4.2.1.20). Catalysed by tryptophan synthase alpha chain: EKH55_3299; tryptophan synthase beta chain: EKH55_3298.

## Ornithine biosynthesis, glutamate => ornithine (module M00028, complete in this genome)
1. L-Glutamate => N-Acetyl-L-glutamate. Acetyl-CoA + L-Glutamate <=> CoA + N-Acetyl-L-glutamate (R00259, EC 2.3.1.1). Catalysed by glutamate N-acetyltransferase / amino-acid N-acetyltransferase: EKH55_2585.
2. N-Acetyl-L-glutamate => N-Acetyl-L-glutamate 5-phosphate. ATP + N-Acetyl-L-glutamate <=> ADP + N-Acetyl-L-glutamate 5-phosphate (R02649, EC 2.7.2.8). Catalysed by acetylglutamate kinase: EKH55_0071.
3. N-Acetyl-L-glutamate 5-phosphate => N-Acetyl-L-glutamate 5-semialdehyde. N-Acetyl-L-glutamate 5-semialdehyde + Orthophosphate + NADP+ <=> N-Acetyl-L-glutamate 5-phosphate + NADPH + H+ (R03443, EC 1.2.1.38). Catalysed by N-acetyl-gamma-glutamyl-phosphate reductase: EKH55_0959.
4. N-Acetyl-L-glutamate 5-semialdehyde => N-Acetylornithine. N-Acetylornithine + 2-Oxoglutarate <=> N-Acetyl-L-glutamate 5-semialdehyde + L-Glutamate (R02283, EC 2.6.1.11). Catalysed by acetylornithine/N-succinyldiaminopimelate aminotransferase: EKH55_0124.
5. N-Acetylornithine => L-Ornithine. N-Acetylornithine + H2O <=> Acetate + L-Ornithine (R00669, EC 3.5.1.16). Catalysed by acetylornithine deacetylase: EKH55_3906, EKH55_5026. Alternatively: N-Acetylornithine + L-Glutamate <=> L-Ornithine + N-Acetyl-L-glutamate (R02282, EC 2.3.1.35). Catalysed by glutamate N-acetyltransferase / amino-acid N-acetyltransferase: EKH55_2585.

## Glycolysis, core module involving three-carbon compounds (module M00002, complete in this genome)
1. Glycerone phosphate <=> D-Glyceraldehyde 3-phosphate. D-Glyceraldehyde 3-phosphate <=> Glycerone phosphate (R01015, EC 5.3.1.1). Catalysed by triosephosphate isomerase (TIM): EKH55_1212.
2. D-Glyceraldehyde 3-phosphate <=> 3-Phospho-D-glyceroyl phosphate. D-Glyceraldehyde 3-phosphate + Orthophosphate + NAD+ <=> 3-Phospho-D-glyceroyl phosphate + NADH + H+ (R01061, EC 1.2.1.12). Catalysed by glyceraldehyde 3-phosphate dehydrogenase (phosphorylating): EKH55_2721.
3. 3-Phospho-D-glyceroyl phosphate <=> 3-Phospho-D-glycerate. ATP + 3-Phospho-D-glycerate <=> ADP + 3-Phospho-D-glyceroyl phosphate (R01512, EC 2.7.2.3). Catalysed by phosphoglycerate kinase: EKH55_2723.
4. 3-Phospho-D-glycerate <=> 2-Phospho-D-glycerate. 2-Phospho-D-glycerate <=> 3-Phospho-D-glycerate (R01518, EC 5.4.2.11). Catalysed by 2,3-bisphosphoglycerate-dependent phosphoglycerate mutase: EKH55_3431.
5. 2-Phospho-D-glycerate <=> Phosphoenolpyruvate. 2-Phospho-D-glycerate <=> Phosphoenolpyruvate + H2O (R00658, EC 4.2.1.11). Catalysed by enolase 1/2/3: EKH55_1217.
6. Phosphoenolpyruvate => Pyruvate. ATP + Pyruvate <=> ADP + Phosphoenolpyruvate (R00200, EC 2.7.1.40). Catalysed by pyruvate kinase: EKH55_2747.

## Pentose phosphate pathway, non-oxidative phase, fructose-6P => ribose-5P (module M00007, complete in this genome)
1. D-Fructose 6-phosphate + D-Glyceraldehyde 3-phosphate <=> D-Erythrose 4-phosphate + D-Xylulose 5-phosphate (R01067, EC 2.2.1.1). Catalysed by transketolase: EKH55_2720.
2. D-Erythrose 4-phosphate + D-Fructose 6-phosphate <=> Sedoheptulose 7-phosphate + D-Glyceraldehyde 3-phosphate. Sedoheptulose 7-phosphate + D-Glyceraldehyde 3-phosphate <=> D-Erythrose 4-phosphate + D-Fructose 6-phosphate (R08575, EC 2.2.1.2). Catalysed by transaldolase: EKH55_2998.
3. Sedoheptulose 7-phosphate + D-Glyceraldehyde 3-phosphate <=> D-Ribose 5-phosphate + D-Xylulose 5-phosphate (R01641, EC 2.2.1.1). Catalysed by transketolase: EKH55_2720.
4. D-Xylulose 5-phosphate <=> D-Ribulose 5-phosphate. D-Ribulose 5-phosphate <=> D-Xylulose 5-phosphate (R01529, EC 5.1.3.1). Catalysed by ribulose-phosphate 3-epimerase: EKH55_1557.
5. D-Ribulose 5-phosphate <=> D-Ribose 5-phosphate. D-Ribose 5-phosphate <=> D-Ribulose 5-phosphate (R01056, EC 5.3.1.6). Catalysed by ribose 5-phosphate isomerase A: EKH55_1694.

## Serine biosynthesis, glycerate-3P => serine (module M00020, complete in this genome)
1. 3-Phospho-D-glycerate <=> 3-Phosphonooxypyruvate. 3-Phospho-D-glycerate + NAD+ <=> 3-Phosphonooxypyruvate + NADH + H+ (R01513, EC 1.1.1.95). Catalysed by D-3-phosphoglycerate dehydrogenase / 2-oxoglutarate reductase: EKH55_2680.
2. 3-Phosphonooxypyruvate <=> O-Phospho-L-serine. O-Phospho-L-serine + 2-Oxoglutarate <=> 3-Phosphonooxypyruvate + L-Glutamate (R04173, EC 2.6.1.52). Catalysed by phosphoserine aminotransferase: EKH55_2681.
3. O-Phospho-L-serine => L-Serine. O-Phospho-L-serine + H2O <=> L-Serine + Orthophosphate (R00582, EC 3.1.3.3). Catalysed by phosphoserine phosphatase: EKH55_2118.

## Phenylalanine biosynthesis, chorismate => phenylpyruvate => phenylalanine (module M00024, complete in this genome)
1. Chorismate <=> Prephenate (R01715, EC 5.4.99.5). Catalysed by chorismate mutase: EKH55_3176.
2. Prephenate => Phenylpyruvate. Prephenate <=> Phenylpyruvate + H2O + CO2 (R01373, EC 4.2.1.51). Catalysed by prephenate dehydratase: EKH55_3445.
3. Phenylpyruvate => L-Phenylalanine. L-Phenylalanine + 2-Oxoglutarate <=> Phenylpyruvate + L-Glutamate (R00694, EC 2.6.1.1, 2.6.1.57, 2.6.1.9). Catalysed by aspartate aminotransferase: EKH55_2292, EKH55_3220, EKH55_4543, EKH55_5862; histidinol-phosphate aminotransferase: EKH55_0687, EKH55_2619, EKH55_3201, EKH55_6011; aromatic-amino-acid transaminase: EKH55_3534; aspartate aminotransferase: EKH55_5210.

## Tyrosine biosynthesis, chorismate => arogenate => tyrosine (module M00040, complete in this genome)
1. Chorismate => Prephenate. Reaction R01715 (EKH55_3176), as in step 1 of module M00024.
2. Prephenate => L-Arogenate. Oxaloacetate + L-Arogenate <=> L-Aspartate + Prephenate (R01731, EC 2.6.1.57). Catalysed by aromatic-amino-acid transaminase: EKH55_3534.
3. L-Arogenate => L-Tyrosine. L-Arogenate + NAD+ <=> L-Tyrosine + CO2 + NADH + H+ (R00732, EC 1.3.1.43). Catalysed by cyclohexadieny/prephenate dehydrogenase: EKH55_2618.

## Citrate cycle, first carbon oxidation, oxaloacetate => 2-oxoglutarate (module M00010, complete in this genome)
1. Oxaloacetate + Acetyl-CoA => Citrate. Citrate + CoA <=> Acetyl-CoA + H2O + Oxaloacetate (R00351, EC 2.3.3.1). Catalysed by citrate synthase: EKH55_1282.
2. Citrate => Isocitrate. Citrate <=> cis-Aconitate + H2O (R01325, EC 4.2.1.3). Catalysed by aconitate hydratase A / 2-methylisocitrate dehydratase: EKH55_3160. Then: Isocitrate <=> cis-Aconitate + H2O (R01900, EC 4.2.1.3). Catalysed by aconitate hydratase A / 2-methylisocitrate dehydratase: EKH55_3160. Alternatively: Citrate <=> Isocitrate (R01324, EC 4.2.1.3). Catalysed by aconitate hydratase A / 2-methylisocitrate dehydratase: EKH55_3160.
3. Isocitrate => 2-Oxoglutarate. Isocitrate + NADP+ <=> Oxalosuccinate + NADPH + H+ (R01899, EC 1.1.1.42). Catalysed by isocitrate dehydrogenase: EKH55_1621. Then: Oxalosuccinate <=> 2-Oxoglutarate + CO2 (R00268, EC 1.1.1.42). Catalysed by isocitrate dehydrogenase: EKH55_1621. Alternatively: Isocitrate + NADP+ <=> 2-Oxoglutarate + CO2 + NADPH + H+ (R00267, EC 1.1.1.42). Catalysed by isocitrate dehydrogenase: EKH55_1621.

## Proline biosynthesis, glutamate => proline (module M00015, complete in this genome)
1. L-Glutamate => L-Glutamyl 5-phosphate. ATP + L-Glutamate <=> ADP + L-Glutamyl 5-phosphate (R00239, EC 2.7.2.11). Catalysed by glutamate 5-kinase: EKH55_3091.
2. L-Glutamyl 5-phosphate => L-Glutamate 5-semialdehyde. L-Glutamate 5-semialdehyde + Orthophosphate + NADP+ <=> L-Glutamyl 5-phosphate + NADPH + H+ (R03313, EC 1.2.1.41). Catalysed by glutamate-5-semialdehyde dehydrogenase: EKH55_3090.
3. L-Glutamate 5-semialdehyde => (S)-1-Pyrroline-5-carboxylate. L-Glutamate 5-semialdehyde <=> (S)-1-Pyrroline-5-carboxylate + H2O (R03314). Non-enzymatic.
4. (S)-1-Pyrroline-5-carboxylate => L-Proline. L-Proline + NADP+ <=> (S)-1-Pyrroline-5-carboxylate + NADPH + H+ (R01251, EC 1.5.1.2). Catalysed by pyrroline-5-carboxylate reductase: EKH55_2308.

## Arginine biosynthesis, ornithine => arginine (module M00844, complete in this genome)
1. Carbamoyl phosphate + L-Ornithine => L-Citrulline. Carbamoyl phosphate + L-Ornithine <=> Orthophosphate + L-Citrulline (R01398, EC 2.1.3.3). Catalysed by ornithine carbamoyltransferase: EKH55_0125, EKH55_4901.
2. L-Citrulline + L-Aspartate => N-(L-Arginino)succinate. ATP + L-Citrulline + L-Aspartate <=> AMP + Diphosphate + N-(L-Arginino)succinate (R01954, EC 6.3.4.5). Catalysed by argininosuccinate synthase: EKH55_3138.
3. N-(L-Arginino)succinate => L-Arginine + Fumarate. N-(L-Arginino)succinate <=> Fumarate + L-Arginine (R01086, EC 4.3.2.1). Catalysed by argininosuccinate lyase: EKH55_2605.

## Cysteine biosynthesis, serine => cysteine (module M00021, complete in this genome)
1. L-Serine => O-Acetyl-L-serine. L-Serine + Acetyl-CoA <=> O-Acetyl-L-serine + CoA (R00586, EC 2.3.1.30). Catalysed by serine O-acetyltransferase: EKH55_1257.
2. O-Acetyl-L-serine + Hydrogen sulfide => L-Cysteine. O-Acetyl-L-serine + Hydrogen sulfide <=> L-Cysteine + Acetate (R00897, EC 2.5.1.47). Catalysed by cysteine synthase: EKH55_3545.

## Tyrosine biosynthesis, chorismate => HPP => tyrosine (module M00025, partly present)
1. Chorismate => Prephenate. Reaction R01715 (EKH55_3176), as in step 1 of module M00024.
2. Prephenate => 3-(4-Hydroxyphenyl)pyruvate. Prephenate + NAD+ <=> 3-(4-Hydroxyphenyl)pyruvate + CO2 + NADH + H+ (R01728, EC 1.3.1.12). Catalysed by cyclohexadieny/prephenate dehydrogenase: EKH55_2618.
3. 3-(4-Hydroxyphenyl)pyruvate => L-Tyrosine. L-Tyrosine + 2-Oxoglutarate <=> 3-(4-Hydroxyphenyl)pyruvate + L-Glutamate (R00734, EC 2.6.1.1, 2.6.1.57, 2.6.1.9). Catalysed by aspartate aminotransferase: EKH55_2292, EKH55_3220, EKH55_4543, EKH55_5862; histidinol-phosphate aminotransferase: EKH55_0687, EKH55_2619, EKH55_3201, EKH55_6011; aromatic-amino-acid transaminase: EKH55_3534; aspartate aminotransferase: EKH55_5210.

## Isoleucine biosynthesis, pyruvate => 2-oxobutanoate (module M00535, partly present)
1. Pyruvate => (R)-2-Methylmalate. Reaction R07399. No gene is listed for this step.
2. (R)-2-Methylmalate => 2-Methylmaleate. (R)-2-Methylmalate <=> 2-Methylmaleate + H2O (R03896, EC 4.2.1.35). Catalysed by 3-isopropylmalate/(R)-2-methylmalate dehydratase large subunit: EKH55_3041; 3-isopropylmalate/(R)-2-methylmalate dehydratase small subunit: EKH55_3071.
3. 2-Methylmaleate => D-erythro-3-Methylmalate. 2-Methylmaleate + H2O <=> D-erythro-3-Methylmalate (R03898, EC 4.2.1.35). Catalysed by 3-isopropylmalate/(R)-2-methylmalate dehydratase large subunit: EKH55_3041; 3-isopropylmalate/(R)-2-methylmalate dehydratase small subunit: EKH55_3071.
4. D-erythro-3-Methylmalate => 2-Oxobutanoate. 2-Oxobutanoate + CO2 + NADH + H+ <=> D-erythro-3-Methylmalate + NAD+ (R00994, EC 1.1.1.85). Catalysed by 3-isopropylmalate dehydrogenase: EKH55_3240.

## Formaldehyde assimilation, ribulose monophosphate pathway (module M00345, partly present)
1. D-Ribulose 5-phosphate + Formaldehyde <=> D-arabino-Hex-3-ulose 6-phosphate. Reaction R05338. No gene is listed for this step.
2. D-arabino-Hex-3-ulose 6-phosphate <=> D-Fructose 6-phosphate. Reaction R05339. No gene is listed for this step.
3. D-Fructose 6-phosphate <=> D-Fructose 1,6-bisphosphate. ATP + D-Fructose 6-phosphate <=> ADP + D-Fructose 1,6-bisphosphate (R00756, EC 2.7.1.11). Catalysed by 6-phosphofructokinase 2: EKH55_4914.
4. D-Fructose 1,6-bisphosphate <=> D-Glyceraldehyde 3-phosphate. D-Fructose 1,6-bisphosphate <=> Glycerone phosphate + D-Glyceraldehyde 3-phosphate (R01068, EC 4.1.2.13). Catalysed by fructose-bisphosphate aldolase, class I: EKH55_2724; fructose-bisphosphate aldolase, class II: EKH55_5238.

## Further reactions
* N-Acetyl-L-citrulline => L-Citrulline. N-Acetyl-L-citrulline + H2O <=> Acetate + L-Citrulline (R09107, EC 3.5.1.16). Catalysed by acetylornithine deacetylase: EKH55_3906, EKH55_5026.
* L-Threonine => 2-Oxobutanoate. L-Threonine <=> 2-Oxobutanoate + Ammonia (R00996, EC 4.3.1.19). Catalysed by threonine dehydratase: EKH55_1414, EKH55_1450, EKH55_4038, EKH55_4168, EKH55_4210, EKH55_4240.
* L-Methionine => S-Adenosyl-L-methionine. Orthophosphate + Diphosphate + S-Adenosyl-L-methionine <=> ATP + L-Methionine + H2O (R00177, EC 2.5.1.6). Catalysed by S-adenosylmethionine synthetase: EKH55_0046.
* S-Adenosyl-L-homocysteine => S-Ribosyl-L-homocysteine. S-Adenosyl-L-homocysteine + H2O <=> S-Ribosyl-L-homocysteine + Adenine (R00194, EC 3.2.2.9). Catalysed by adenosylhomocysteine nucleosidase: EKH55_3576.
* L-Arginine => L-Ornithine + Urea. L-Arginine + H2O <=> L-Ornithine + Urea (R00551, EC 3.5.3.1). Catalysed by arginase: EKH55_2963.
* O-Phospho-L-homoserine => L-Threonine. O-Phospho-L-homoserine + H2O <=> L-Threonine + Orthophosphate (R01466, EC 4.2.3.1). Catalysed by threonine synthase: EKH55_0539.
* L-Arogenate => L-Phenylalanine. L-Arogenate <=> L-Phenylalanine + H2O + CO2 (R00691, EC 4.2.1.51). Catalysed by prephenate dehydratase: EKH55_3445.
* L-Serine + L-Homocysteine => L-Cystathionine. L-Serine + L-Homocysteine <=> L-Cystathionine + H2O (R01290, EC 4.2.1.22). Catalysed by cystathionine beta-synthase: EKH55_5517.
* D-Ribose 5-phosphate => 5-Phospho-alpha-D-ribose 1-diphosphate. ATP + D-Ribose 5-phosphate <=> AMP + 5-Phospho-alpha-D-ribose 1-diphosphate (R01049, EC 2.7.6.1). Catalysed by ribose-phosphate pyrophosphokinase: EKH55_2317, EKH55_4912.
* Pyruvate => Oxaloacetate. ATP + Pyruvate + HCO3- <=> ADP + Orthophosphate + Oxaloacetate (R00344, EC 6.4.1.1). Catalysed by pyruvate carboxylase: EKH55_3209.
* 3-Methyl-2-oxobutanoic acid => alpha-Isopropylmalate. alpha-Isopropylmalate + CoA <=> Acetyl-CoA + 3-Methyl-2-oxobutanoic acid + H2O (R01213, EC 2.3.3.13). Catalysed by 2-isopropylmalate synthase: EKH55_0753, EKH55_2377.
* alpha-Isopropylmalate => (2R,3S)-3-Isopropylmalate. (2R,3S)-3-Isopropylmalate <=> alpha-Isopropylmalate (R10170, EC 4.2.1.33). Catalysed by 3-isopropylmalate/(R)-2-methylmalate dehydratase large subunit: EKH55_3041; 3-isopropylmalate/(R)-2-methylmalate dehydratase small subunit: EKH55_3071.
* (2R,3S)-3-Isopropylmalate => 4-Methyl-2-oxopentanoate. (2R,3S)-3-Isopropylmalate + NAD+ <=> 4-Methyl-2-oxopentanoate + CO2 + NADH + H+ (R10052, EC 1.1.1.85). Catalysed by 3-isopropylmalate dehydrogenase: EKH55_3240.
* L-Aspartate <=> Oxaloacetate. L-Aspartate + 2-Oxoglutarate <=> Oxaloacetate + L-Glutamate (R00355, EC 2.6.1.1). Catalysed by aspartate aminotransferase: EKH55_2292, EKH55_3220, EKH55_4543, EKH55_5862; aspartate aminotransferase: EKH55_5210.
* L-Aspartate => L-Asparagine. ATP + L-Aspartate + L-Glutamine + H2O <=> AMP + Diphosphate + L-Asparagine + L-Glutamate (R00578, EC 6.3.5.4). Catalysed by asparagine synthase (glutamine-hydrolysing): EKH55_3637, EKH55_4442.
* L-Glutamate => L-Glutamine. ATP + L-Glutamate + Ammonia <=> ADP + Orthophosphate + L-Glutamine (R00253, EC 6.3.1.2). Catalysed by glutamine synthetase: EKH55_0290, EKH55_1403, EKH55_2216, EKH55_3690, EKH55_4076, EKH55_4303.
* L-Glutamine => L-Glutamate. 2 L-Glutamate + NADP+ <=> L-Glutamine + 2-Oxoglutarate + NADPH + H+ (R00114, EC 1.4.1.13). Catalysed by glutamate synthase (NADPH) large chain: EKH55_2774; glutamate synthase (NADPH) small chain: EKH55_2773.
* L-Threonine <=> Glycine. L-Threonine <=> Glycine + Acetaldehyde (R00751, EC 4.1.2.48). Catalysed by threonine aldolase: EKH55_2775, EKH55_4237.
* Glycine <=> L-Serine. 5,10-Methylenetetrahydrofolate + Glycine + H2O <=> Tetrahydrofolate + L-Serine (R00945, EC 2.1.2.1). Catalysed by glycine hydroxymethyltransferase: EKH55_0850, EKH55_4312.
* L-Serine => Pyruvate. L-Serine <=> Pyruvate + Ammonia (R00220, EC 4.3.1.17, 4.3.1.19). Catalysed by L-serine dehydratase: EKH55_1177; threonine dehydratase: EKH55_1414, EKH55_1450, EKH55_4038, EKH55_4168, EKH55_4210, EKH55_4240.
* L-Ornithine => L-Proline. L-Ornithine <=> L-Proline + Ammonia (R00671, EC 4.3.1.12). Catalysed by ornithine cyclodeaminase: EKH55_5492.
* (S)-1-Pyrroline-5-carboxylate => L-Proline. L-Proline + NAD+ <=> (S)-1-Pyrroline-5-carboxylate + NADH + H+ (R01248, EC 1.5.1.2). Catalysed by pyrroline-5-carboxylate reductase: EKH55_2308.
* O-Phospho-L-serine => L-Cysteine. O-Phospho-L-serine + Hydrogen sulfide <=> L-Cysteine + Orthophosphate (R07274, EC 2.5.1.47). Catalysed by cysteine synthase: EKH55_3545.
* L-Histidinol => L-Histidine. L-Histidinol + 2 NAD+ + H2O <=> L-Histidine + 2 NADH + 2 H+ (R01158, EC 1.1.1.23). Catalysed by histidinol dehydrogenase: EKH55_0201.
* L-Leucine <=> 4-Methyl-2-oxopentanoate. L-Leucine + 2-Oxoglutarate <=> 4-Methyl-2-oxopentanoate + L-Glutamate (R01090, EC 2.6.1.42). Catalysed by branched-chain amino acid aminotransferase: EKH55_0600, EKH55_3442.

## Modules complete in this genome
* Valine/isoleucine biosynthesis, pyruvate => valine / 2-oxobutanoate => isoleucine (M00019)
* Serine biosynthesis, glycerate-3P => serine (M00020)
* Cysteine biosynthesis, serine => cysteine (M00021)
* Shikimate pathway, phosphoenolpyruvate + erythrose-4P => chorismate (M00022)
* Tryptophan biosynthesis, chorismate => tryptophan (M00023)
* Phenylalanine biosynthesis, chorismate => phenylpyruvate => phenylalanine (M00024)
* Histidine biosynthesis, PRPP => histidine (M00026)
* Ornithine biosynthesis, glutamate => ornithine (M00028)
* Tyrosine biosynthesis, chorismate => arogenate => tyrosine (M00040)
* Citrate cycle, first carbon oxidation, oxaloacetate => 2-oxoglutarate (M00010)
* Glycolysis, core module involving three-carbon compounds (M00002)
* PRPP biosynthesis, ribose-5P => PRPP (M00005)
* Pentose phosphate pathway, non-oxidative phase, fructose-6P => ribose-5P (M00007)
* Proline biosynthesis, glutamate => proline (M00015)
* Lysine biosynthesis, succinyl-DAP pathway, aspartate => lysine (M00016)
* Methionine biosynthesis, aspartate => homoserine => methionine (M00017)
* Threonine biosynthesis, aspartate => homoserine => threonine (M00018)
* Isoleucine biosynthesis, threonine => 2-oxobutanoate => isoleucine (M00570)
* Leucine biosynthesis, 2-oxoisovalerate => 2-oxoisocaproate (M00432)
* Arginine biosynthesis, ornithine => arginine (M00844)
